Lipoic acid metabolism in Haemophilus influenzae (strain R2846 / 12)
Subsystem of Path2Models BMID000000142632, a genome-scale metabolic model of Haemophilus influenzae (strain R2846 / 12). It holds 4 reactions and 2 genes.
The model assigns no subsystems; reactions are grouped by the KEGG pathway of their KEGG reaction, so a group may be only a fragment of its pathway. Arrows are two-way because the pipeline did not curate directions.

1. protein N6-(octanoyl)lysine:sulfur sulfurtransferase, EC 2.8.1.8
   2 5'-deoxyadenosine + 2 L-methionine zwitterion + a [lipoyl-carrier protein] N6-lipoyl-L-lysine ⇌ 2 S-adenosyl-L-methionine + Protein N6-(octanoyl)lysine + 2 a sulfur acceptor  (intracellular)
   Genes: R2846_0621
   KEGG R07767

2. octanoyl-[acp]:protein N6-octanoyltransferase, EC 2.3.1.181
   apoprotein + octanoyl-[acyl-carrier protein] ⇌ Protein N6-(octanoyl)lysine + holo-[acyl-carrier protein]  (intracellular)
   Genes: R2846_0620
   KEGG R07766

3. lipoyl-[acp]:protein N6-lipoyltransferase, EC 2.3.1.181
   holo-[acyl-carrier protein] + a [lipoyl-carrier protein] N6-lipoyl-L-lysine ⇌ Lipoyl-[acp] + apoprotein  (intracellular)
   Genes: R2846_0620
   KEGG R07769

4. octanoyl-[acp]:sulfur sulfurtransferase, EC 2.8.1.8
   2 5'-deoxyadenosine + 2 L-methionine zwitterion + Lipoyl-[acp] ⇌ 2 S-adenosyl-L-methionine + 2 a sulfur acceptor + octanoyl-[acyl-carrier protein]  (intracellular)
   Genes: R2846_0621
   KEGG R07768